De Novo Triacylglycerol Biosynthesis TG(10:0/i-15:0/14:0) (SMP0032151, PW033050)

Organism: Homo sapiens
Category: Metabolic

Reactions
1. NADH + Dihydroxyacetone phosphate + Hydrogen Ion => NAD + Glycerol 3-phosphate; catalyst: Glycerol-3-phosphate dehydrogenase [NAD(+)], cytoplasmic (GPD1)
2. Decanoyl-CoA + Glycerol 3-phosphate => Coenzyme A + LPA(10:0/0:0); catalyst: Glycerol-3-phosphate acyltransferase 1, mitochondrial (GPAM)
3. Isopentadecanoyl-CoA + LPA(10:0/0:0) => Coenzyme A + PA(10:0/i-15:0); catalyst: 1-acyl-sn-glycerol-3-phosphate acyltransferase alpha (AGPAT1)
4. Water + PA(10:0/i-15:0) => DG(10:0/i-15:0/0:0) + Phosphate; catalyst: Phosphatidate phosphatase LPIN1 (LPIN1)
5. DG(10:0/i-15:0/0:0) + Tetradecanoyl-CoA => Coenzyme A + TG(10:0/i-15:0/14:0); catalyst: Diacylglycerol O-acyltransferase 1 (DGAT1)

Linked pathways
Glycolysis via Dihydroxyacetone phosphate

Proteins
Glycerol-3-phosphate acyltransferase 1, mitochondrial (GPAM, Q9HCL2); Glycerol-3-phosphate dehydrogenase [NAD(+)], cytoplasmic (GPD1, P21695); 1-acyl-sn-glycerol-3-phosphate acyltransferase alpha (AGPAT1, Q99943); Diacylglycerol O-acyltransferase 1 (DGAT1, O75907); Phosphatidate phosphatase LPIN1 (LPIN1, Q14693)

Metabolites
Coenzyme A; DG(10:0/i-15:0/0:0); Decanoyl-CoA; Dihydroxyacetone phosphate; Glycerol 3-phosphate; Hydrogen Ion; Isopentadecanoyl-CoA; LPA(10:0/0:0); NAD; NADH; PA(10:0/i-15:0); Phosphate; TG(10:0/i-15:0/14:0); Tetradecanoyl-CoA; Water

Summary
A triglyceride (TG, triacylglycerol, TAG, or triacylglyceride) is an ester derived from glycerol and three fatty acids. Triglycerides are the main constituents of body fat in humans and other animals, as well as vegetable fat. They are also present in the blood to enable the bidirectional transference of adipose fat and blood glucose from the liver, and are a major component of human skin oils. (Wikipedia) De novo biosynthesis of triglycerides is also known as the phosphatidic acid pathway, and it is mainly associated with the liver and adipose tissue. All membrane-localized enzymes are coloured dark green in the image. First, dihydroxyacetone phosphate (or glycerone phosphate) from glycolysis is used by the cytosolic enzyme glycerol-3-phosphate dehydrogenase [NAD(+)] to synthesize sn-glycerol 3-phosphate. Second, the mitochondrial outer membrane enzyme glycerol-3-phosphate acyltransferase esterifies an acyl-group to the sn-1 position of sn-glycerol 3-phosphate to form 1-acyl-sn-glycerol 3-phosphate (lysophosphatidic acid or LPA). The next three steps are localized to the endoplasmic reticulum membrane. The enzyme 1-acyl-sn-glycerol-3-phosphate acyltransferase converts LPA into phosphatidic acid (1,2-diacyl-sn-glycerol 3-phosphate) by esterifying an acyl-group to the sn-2 position of the glycerol backbone. Next, magnesium-dependent phosphatidate phosphatase catalyzes the conversion of phosphatidic acid into diacylglycerol. Last, the enzyme diacylglycerol O-acyltransferase synthesizes triacylglycerol from diacylglycerol and a fatty acyl-CoA.

References
PMID 18238778, PMID 21873652, PMID 16214399, PMID 8944226, PMID 24549054, PMID 7772607, PMID 14702039, PMID 17974005